One subsystem of AGORA2 Escherichia coli 2770900, a genome-scale metabolic model of Escherichia coli 2770900, version 2.01: 20 reactions and 16 genes.

1. 1-deoxy-D-xylulose 5-phosphate synthase, EC 4.1.3.37
   Glyceraldehyde 3-phosphate + H+ + Pyruvate → CO2 + 1-deoxy-D-xylulose 5-phosphate  (cytosol)
   Genes: 1116014.3.462.peg
   MetaNetX MNXR55306

2. 1-deoxy-D-xylulose reductoisomerase, reversible, EC 1.1.1.267
   1-deoxy-D-xylulose 5-phosphate + H+ + NADPH ⇌ 2-C-methyl-D-erythritol 4-phosphate + NADP+  (cytosol)
   Genes: EC2770900_RS00840 or WP_000811923.1
   MetaNetX MNXR1818

3. 2-C-methyl-D-erythritol 4-phosphate cytidylyltransferase, EC 2.7.7.60
   2-C-methyl-D-erythritol 4-phosphate + CTP + H+ → 4-(cytidine 5-diphospho)-2-C-methyl-D-erythritol + Diphosphate  (cytosol)
   Genes: WP_000246138.1 or EC2770900_RS15045
   MetaNetX MNXR69431

4. 4-(cytidine 5-diphospho)-2-C-methyl-D-erythritol kinase, EC 2.7.1.148
   4-(cytidine 5-diphospho)-2-C-methyl-D-erythritol + ATP → 2-phospho-4-(cytidine 5-diphospho)-2-C-methyl-D-erythritol + ADP + H+  (cytosol)
   Genes: EC2770900_RS06655
   MetaNetX MNXR1102

5. 2-C-methyl-D-erythritol 2,4-cyclodiphosphate synthase, EC 4.6.1.12
   2-phospho-4-(cytidine 5-diphospho)-2-C-methyl-D-erythritol → 2-C-methyl-D-erythritol 2,4-cyclodiphosphate + CMP  (cytosol)
   Genes: WP_001219251.1 or EC2770900_RS15040
   MetaNetX MNXR3474

6. 2C-methyl-D-erythritol 2,4 cyclodiphosphate dehydratase, EC 1.17.7.1
   2-C-methyl-D-erythritol 2,4-cyclodiphosphate + NADH → 1-hydroxy-2-methyl-2-(E)-butenyl 4-diphosphate + H2O + NAD+  (cytosol)
   Genes: EC2770900_RS13565
   MetaNetX MNXR55700

7. 1-hydroxy-2-methyl-2-(E)-butenyl 4-diphosphate reductase (dmpp), EC 1.17.1.2
   1-hydroxy-2-methyl-2-(E)-butenyl 4-diphosphate + H+ + NADH → Dimethylallyl diphosphate + H2O + NAD+  (cytosol)
   Genes: EC2770900_RS00115 or WP_001166405.1
   MetaNetX MNXR68731

8. Dimethylallyl-diphosphate:aspulvinone-E dimethylallyltransferase
   Aspulvinone E + 2 Dimethylallyl diphosphate ⇌ Aspulvinone H + 2 Diphosphate  (cytosol)
   Genes: EC2770900_RS22170

9. 4-hydroxy-3-methylbut-2-enyl diphosphate reductase (NADP), reversible, EC 1.17.1.2
   1-hydroxy-2-methyl-2-(E)-butenyl 4-diphosphate + H+ + NADPH ⇌ Dimethylallyl diphosphate + H2O + NADP+  (cytosol)
   Genes: WP_001166405.1 or EC2770900_RS00115
   MetaNetX MNXR71767

10. dimethylallyl-diphosphate:leachianone-G 2-dimethylallyltransferase
   Dimethylallyl diphosphate + Leachianone G ⇌ Diphosphate + Sophoraflavanone G  (cytosol)
   Genes: EC2770900_RS22840

11. dimethylallyl-diphosphate:naringenin 8-dimethylallyltransferase
   Dimethylallyl diphosphate + Naringenin ⇌ Flavaprenin + Diphosphate  (cytosol)
   Genes: EC2770900_RS21600

12. 1-hydroxy-2-methyl-2-(E)-butenyl 4-diphosphate reductase (ipdp), EC 1.17.1.2
   1-hydroxy-2-methyl-2-(E)-butenyl 4-diphosphate + H+ + NADH → H2O + Isopentenyl diphosphate + NAD+  (cytosol)
   Genes: EC2770900_RS00115 or WP_001166405.1
   MetaNetX MNXR55660

13. geranylgeranyltranstransferase, EC 2.5.1.81
   2-trans,6-trans,10-trans-geranylgeranyl diphosphate(3-) + Isopentenyl diphosphate → all-trans-Pentaprenyl diphosphate + Diphosphate  (cytosol)
   Genes: EC2770900_RS17900
   MetaNetX MNXR71442

14. trans-pentaprenyltranstransferase, EC 2.5.1.90
   Isopentenyl diphosphate + all-trans-Pentaprenyl diphosphate → all-trans-Hexaprenyl diphosphate + Diphosphate  (cytosol)
   Genes: EC2770900_RS17900
   MetaNetX MNXR74519

15. trans-hexaprenyltranstransferase, EC 2.5.1.30
   all-trans-Hexaprenyl diphosphate + Isopentenyl diphosphate → all-trans-Heptaprenyl diphosphate + Diphosphate  (cytosol)
   Genes: EC2770900_RS17900
   MetaNetX MNXR69238

16. all-trans-Heptaprenyltransferase, EC 2.5.1.90
   all-trans-Heptaprenyl diphosphate + Isopentenyl diphosphate → all-trans-Octaprenyl diphosphate + Diphosphate  (cytosol)
   Genes: EC2770900_RS17900
   MetaNetX MNXR74518

17. prenyl transferase, EC 2.5.1.30
   Farnesyl diphosphate + 4 Isopentenyl diphosphate → all-trans-Heptaprenyl diphosphate + 4 Diphosphate  (cytosol)

18. isopentenyl-diphosphateNAD(P)+ oxidoreductase, EC 1.17.1.2
   1-hydroxy-2-methyl-2-(E)-butenyl 4-diphosphate + H+ + NADPH → H2O + Isopentenyl diphosphate + NADP+  (cytosol)
   Genes: EC2770900_RS00115 or WP_001166405.1
   MetaNetX MNXR57060

19. S-prenyl-L-cysteine:oxygen oxidoreductase
   H2O + O2 + Prenyl-L-cysteine → L-cysteine + Hydrogen peroxide + Prenal  (cytosol)
   Genes: WP_001355799.1

20. solanesyl-diphosphate:4-hydroxybenzoate nonaprenyltransferase
   4-hydroxybenzoate + all-trans-Nonaprenyl diphosphate; solanesyl diphosphate ⇌ Nonaprenyl-4-hydroxybenzoate + Diphosphate  (cytosol)
   Genes: EC2770900_RS22170

Subsystem: Terpenoid backbone biosynthesis